A KEGG organism pathway
Organism: Hydrogenophaga sp. PAMC20947 (Prokaryotes > Bacteria > Betaproteobacteria > Hydrogenophaga)
Derived from the reference map by orthology, which does not show that the pathway is active here.

Reactions
  Urea => CO2. Urea + H2O <=> CO2 + 2 Ammonia (R00131, EC 3.5.1.5). Catalysed by urease subunit alpha: ureC (E5678_21825); urease subunit beta: E5678_21830; urease subunit gamma: E5678_21835.
  Urea => HCO3-. Urea + 2 H2O <=> HCO3- + 2 Ammonia (R13420, EC 3.5.1.5). Catalysed by urease subunit alpha: ureC; urease subunit beta: E5678_21830; urease subunit gamma: E5678_21835.
  Biuret => Urea-1-carboxylate. Biuret + H2O <=> Urea-1-carboxylate + Ammonia (R05563, EC 3.5.1.84). Catalysed by biuret amidohydrolase: E5678_02130.

This pathway is Atrazine degradation - Hydrogenophaga sp. PAMC20947.
KEGG pathway hyc00791
Class: Metabolism > Xenobiotics biodegradation and metabolism
